One subsystem of tarmodelspombe (hongzhonglu/AlphaGEM), a genome-scale metabolic model of an organism or community that the file does not name: 41 reactions and 1 gene.

reaction | equation | compartment | EC | gene rule | PMID
ceramide-2' (sphinganine:n-C24:0OH) transport | ceramide-2' (C24) [er] ⇌ ceramide-2' (C24) [Golgi apparatus] | several | - | - | 12484746
ceramide-2' (sphinganine:n-C26:0OH) transport | ceramide-2' (C26) [er] ⇌ ceramide-2' (C26) [Golgi apparatus] | several | - | - | 12484746
ceramide-3 (Phytosphingosine:n-C24:0OH) transport | ceramide-3 (C24) [er] ⇌ ceramide-3 (C24) [Golgi apparatus] | several | - | - | 12484746
ceramide-3 (Phytosphingosine:n-C26:0OH) transport | ceramide-3 (C26) [er] ⇌ ceramide-3 (C26) [Golgi apparatus] | several | - | - | 12484746
ceramide transport | ceramide-1 (C24) [Golgi apparatus] ⇌ ceramide-1 (C24) [er] | several | - | - | -
ceramide transport | ceramide-2 (C24) [Golgi apparatus] ⇌ ceramide-2 (C24) [er] | several | - | - | -
ceramide transport | ceramide-4 (C24) [Golgi apparatus] ⇌ ceramide-4 (C24) [er] | several | - | - | -
ceramide transport | ceramide-1 (C26) [Golgi apparatus] ⇌ ceramide-1 (C26) [er] | several | - | - | -
ceramide transport | ceramide-2 (C26) [Golgi apparatus] ⇌ ceramide-2 (C26) [er] | several | - | - | -
ceramide transport | ceramide-4 (C26) [Golgi apparatus] ⇌ ceramide-4 (C26) [er] | several | - | - | -
IPC transport | inositol-P-ceramide A (C24) [Golgi apparatus] ⇌ inositol-P-ceramide A (C24) [er] | several | - | - | -
IPC transport | inositol-P-ceramide B (C24) [Golgi apparatus] ⇌ inositol-P-ceramide B (C24) [er] | several | - | - | -
IPC transport | inositol-P-ceramide B' (C24) [Golgi apparatus] ⇌ inositol-P-ceramide B' (C24) [er] | several | - | - | -
IPC transport | inositol-P-ceramide C (C24) [Golgi apparatus] ⇌ inositol-P-ceramide C (C24) [er] | several | - | - | -
IPC transport | inositol-P-ceramide D (C24) [Golgi apparatus] ⇌ inositol-P-ceramide D (C24) [er] | several | - | - | -
IPC transport | inositol-P-ceramide A (C26) [Golgi apparatus] ⇌ inositol-P-ceramide A (C26) [er] | several | - | - | -
IPC transport | inositol-P-ceramide B (C26) [Golgi apparatus] ⇌ inositol-P-ceramide B (C26) [er] | several | - | - | -
IPC transport | inositol-P-ceramide B' (C26) [Golgi apparatus] ⇌ inositol-P-ceramide B' (C26) [er] | several | - | - | -
IPC transport | inositol-P-ceramide C (C26) [Golgi apparatus] ⇌ inositol-P-ceramide C (C26) [er] | several | - | - | -
IPC transport | inositol-P-ceramide D (C26) [Golgi apparatus] ⇌ inositol-P-ceramide D (C26) [er] | several | - | - | -
M(IP)2C transport | inositol phosphomannosylinositol phosphoceramide A (C24) [Golgi apparatus] ⇌ inositol phosphomannosylinositol phosphoceramide A (C24) [er] | several | - | - | -
M(IP)2C transport | inositol phosphomannosylinositol phosphoceramide B (C24) [Golgi apparatus] ⇌ inositol phosphomannosylinositol phosphoceramide B (C24) [er] | several | - | - | -
M(IP)2C transport | inositol phosphomannosylinositol phosphoceramide B' (C24) [Golgi apparatus] ⇌ inositol phosphomannosylinositol phosphoceramide B' (C24) [er] | several | - | - | -
M(IP)2C transport | inositol phosphomannosylinositol phosphoceramide C (C24) [Golgi apparatus] ⇌ inositol phosphomannosylinositol phosphoceramide C (C24) [er] | several | - | - | -
M(IP)2C transport | inositol phosphomannosylinositol phosphoceramide D (C24) [Golgi apparatus] ⇌ inositol phosphomannosylinositol phosphoceramide D (C24) [er] | several | - | - | -
M(IP)2C transport | inositol phosphomannosylinositol phosphoceramide A (C26) [Golgi apparatus] ⇌ inositol phosphomannosylinositol phosphoceramide A (C26) [er] | several | - | - | -
M(IP)2C transport | inositol phosphomannosylinositol phosphoceramide B (C26) [Golgi apparatus] ⇌ inositol phosphomannosylinositol phosphoceramide B (C26) [er] | several | - | - | -
M(IP)2C transport | inositol phosphomannosylinositol phosphoceramide B' (C26) [Golgi apparatus] ⇌ inositol phosphomannosylinositol phosphoceramide B' (C26) [er] | several | - | - | -
M(IP)2C transport | inositol phosphomannosylinositol phosphoceramide C (C26) [Golgi apparatus] ⇌ inositol phosphomannosylinositol phosphoceramide C (C26) [er] | several | - | - | -
M(IP)2C transport | inositol phosphomannosylinositol phosphoceramide D (C26) [Golgi apparatus] ⇌ inositol phosphomannosylinositol phosphoceramide D (C26) [er] | several | - | - | -
MIPC transport | mannosylinositol phosphorylceramide A (C24) [Golgi apparatus] ⇌ mannosylinositol phosphorylceramide A (C24) [er] | several | - | - | -
MIPC transport | mannosylinositol phosphorylceramide B (C24) [Golgi apparatus] ⇌ mannosylinositol phosphorylceramide B (C24) [er] | several | - | - | -
MIPC transport | mannosylinositol phosphorylceramide B' (C24) [Golgi apparatus] ⇌ mannosylinositol phosphorylceramide B' (C24) [er] | several | - | - | -
MIPC transport | mannosylinositol phosphorylceramide C (C24) [Golgi apparatus] ⇌ mannosylinositol phosphorylceramide C (C24) [er] | several | - | - | -
MIPC transport | mannosylinositol phosphorylceramide D (C24) [Golgi apparatus] ⇌ mannosylinositol phosphorylceramide D (C24) [er] | several | - | - | -
MIPC transport | mannosylinositol phosphorylceramide A (C26) [Golgi apparatus] ⇌ mannosylinositol phosphorylceramide A (C26) [er] | several | - | - | -
MIPC transport | mannosylinositol phosphorylceramide B (C26) [Golgi apparatus] ⇌ mannosylinositol phosphorylceramide B (C26) [er] | several | - | - | -
MIPC transport | mannosylinositol phosphorylceramide B' (C26) [Golgi apparatus] ⇌ mannosylinositol phosphorylceramide B' (C26) [er] | several | - | - | -
MIPC transport | mannosylinositol phosphorylceramide C (C26) [Golgi apparatus] ⇌ mannosylinositol phosphorylceramide C (C26) [er] | several | - | - | -
MIPC transport | mannosylinositol phosphorylceramide D (C26) [Golgi apparatus] ⇌ mannosylinositol phosphorylceramide D (C26) [er] | several | - | - | -
UDP-N-acetylglucosamine transporter YEA4 | UDP-N-acetyl-alpha-D-glucosamine [er] ⇌ UDP-N-acetyl-alpha-D-glucosamine [Golgi apparatus] | several | - | O74750 | -

Subsystem: Transport [er, g]